Phenylalanine, tyrosine and tryptophan biosynthesis in an organism or community that the file does not name
Subsystem of SRR9221964.asm1 (Gibbons-Lab/2021_microbiome_course_data), a genome-scale metabolic model of an organism or community that the file does not name. It holds 4 reactions and 4 genes.
The model file names no subsystems; reactions are grouped by the subsystem or pathway that their identifiers have in BiGG, VMH, KEGG or MetaCyc, so a group may be only a fragment of its pathway.

1. Prephenate transaminase
   L-Glutamate + H+ + Prephenate <=> L-Arogenate + 2-Oxoglutarate  (cytosol)
   Genes: k141_2034_3

2. L-Arogenate hydro-lyase, EC 4.2.1.51, 4.2.1.91
   L-Arogenate => CO2 + H2O + L-Phenylalanine  (cytosol)
   Genes: k141_230_2

3. Quinate dehydrogenase  NADP
   NADP+ + Quinate <=> 3-Dehydroquinate + H+ + NADPH  (cytosol)
   Genes: k141_1307_20 or k141_1329_2

4. SKDH_1
   3-Dehydroshikimate + H+ + NADH => NAD+ + Shikimate  (cytosol)
   Genes: k141_1329_2